AGORA2 Klebsiella pneumoniae hvKP1: Glycolysis/gluconeogenesis
Organism: Klebsiella pneumoniae hvKP1
37 reactions and 94 genes.
Reactions are grouped by the subsystem they have in other AGORA2 strains.

1. 6-phospho-beta-glucosidase, EC 3.2.1.86
   H2O + Salicin 6-phosphate => 2-(Hydroxymethyl)phenol + D-Glucose 6-phosphate  (cytoplasm)
   Genes: G057_RS23970 or G057_RS14185 or WP_004209942.1 or G057_RS09120 or WP_004176762.1 or WP_004209901.1 or G057_RS21270 or WP_004180160.1 or G057_RS01435 or WP_004210628.1 or WP_004888581.1 or WP_004174870.1 or G057_RS23515 or G057_RS04000 or WP_002914970.1 or WP_002916322.1 or WP_004181034.1

2. alpha-D-Glucose 6-phosphate ketol-isomerase, EC 5.3.1.9
   D-Glucose 6-phosphate <=> beta-D-glucose 6-phosphate  (cytoplasm)
   Genes: G057_RS16770 or WP_002884631.1

3. beta-D-Glucose 6-phosphate ketol-isomerase, EC 5.3.1.9
   beta-D-glucose 6-phosphate <=> D-Fructose 6-phosphate  (cytoplasm)
   Genes: G057_RS16770 or WP_002884631.1

4. Phosphofructokinase, EC 2.7.1.11
   ATP + D-Fructose 6-phosphate => ADP + D-Fructose 1,6-bisphosphate + H+  (cytoplasm)
   Genes: 1267897.3.2114_23.peg or 1267897.3.557_22.peg

5. Fructose-Bisphosphate Aldolase, EC 4.1.2.13
   D-Fructose 1,6-bisphosphate <=> Dihydroxyacetone phosphate + Glyceraldehyde 3-phosphate  (cytoplasm)
   Genes: 1267897.3.2322_5.peg or 1267897.3.4722_4.peg or 1267897.3.4839_5.peg

6. Triose-Phosphate Isomerase, EC 5.3.1.1
   Dihydroxyacetone phosphate <=> Glyceraldehyde 3-phosphate  (cytoplasm)
   Genes: 1267897.3.1022_45.peg or 1267897.3.1891_45.peg

7. Glyceraldehyde-3-Phosphate Dehydrogenase, EC 1.2.1.12, 1.2.1.59
   Glyceraldehyde 3-phosphate + NAD+ + phosphate <=> 3-Phospho-D-glyceroyl phosphate + H+ + NADH  (cytoplasm)
   Genes: 1267897.3.3024_11.peg

8. Acylphosphatase, EC 3.6.1.7
   3-Phospho-D-glyceroyl phosphate + H2O => 3-Phospho-D-glycerate + H+ + phosphate  (cytoplasm)
   Genes: G057_RS19655

9. Phosphoglycerate Kinase, EC 2.7.2.3
   3-Phospho-D-glycerate + ATP <=> 3-Phospho-D-glyceroyl phosphate + ADP  (cytoplasm)
   Genes: 1267897.3.4838_30.peg

10. Diphosphoglyceromutase, EC 5.4.2.4
   3-Phospho-D-glyceroyl phosphate <=> 2,3-bisphosphonato-D-glycerate(5-) + H+  (cytoplasm)
   Genes: G057_RS05650

11. Phosphoglycerate Mutase, EC 5.4.2.1, 5.4.2.11, 5.4.2.12
   D-Glycerate 2-phosphate <=> 3-Phospho-D-glycerate  (cytoplasm)
   Genes: 1267897.3.2189_33.peg or 1267897.3.4431_33.peg or 1267897.3.4534_33.peg or 1267897.3.971_34.peg

12. Fructose-Bisphosphatase, EC 3.1.3.11
   D-Fructose 1,6-bisphosphate + H2O => D-Fructose 6-phosphate + phosphate  (cytoplasm)
   Genes: 1267897.3.1018_10.peg or 1267897.3.806_8.peg

13. Glucose-6-Phosphate Isomerase, EC 5.3.1.9
   D-Glucose 6-phosphate <=> D-Fructose 6-phosphate  (cytoplasm)
   Genes: 1267897.3.1709_27.peg

14. Phosphoglucomutase, EC 5.4.2.2, 5.4.2.5, 5.4.2.8
   D-Glucose 1-phosphate <=> D-Glucose 6-phosphate  (cytoplasm)
   Genes: G057_RS03280

15. Salicin 6 phosphate glucohydrolase, EC 3.2.1.86
   H2O + Salicin 6-phosphate => 2-(Hydroxymethyl)phenol + beta-D-glucose 6-phosphate  (cytoplasm)
   Genes: G057_RS17160 or WP_002914970.1 or WP_004174870.1 or G057_RS23515 or G057_RS04000 or WP_004181034.1 or WP_002916322.1 or WP_004180160.1 or WP_004888581.1 or WP_004210628.1 or G057_RS01435 or G057_RS09120 or WP_004176762.1 or WP_004209901.1 or G057_RS21270 or G057_RS23970 or WP_004209942.1 or G057_RS14185 or G057_RS23970 or WP_004209942.1 or G057_RS14185 or G057_RS09120 or G057_RS21270 or WP_004209901.1 or WP_004176762.1 or WP_004180160.1 or WP_004888581.1 or G057_RS01435 or WP_004210628.1 or WP_002914970.1 or G057_RS04000 or WP_004174870.1 or G057_RS23515 or WP_004181034.1 or WP_002916322.1

16. Arbutin 6-phosphate glucohydrolase, EC 3.2.1.86
   Arbutin 6-phosphate + H2O => D-Glucose 6-phosphate + Hydroquinone  (cytoplasm)
   Genes: WP_004180160.1 or G057_RS01435 or WP_004210628.1 or WP_004888581.1 or G057_RS23515 or WP_004174870.1 or G057_RS04000 or WP_002914970.1 or WP_002916322.1 or WP_004181034.1 or G057_RS23970 or G057_RS14185 or WP_004209942.1 or G057_RS09120 or WP_004176762.1 or WP_004209901.1 or G057_RS21270

17. Arbutin 6-phosphate glucohydrolase, EC 3.2.1.86
   Arbutin 6-phosphate + H2O => beta-D-glucose 6-phosphate + Hydroquinone  (cytoplasm)
   Genes: G057_RS17160 or WP_004209942.1 or G057_RS14185 or G057_RS23970 or WP_004176762.1 or WP_004209901.1 or G057_RS21270 or G057_RS09120 or WP_004888581.1 or WP_004210628.1 or G057_RS01435 or WP_004180160.1 or WP_004181034.1 or WP_002916322.1 or WP_002914970.1 or WP_004174870.1 or G057_RS23515 or G057_RS04000 or WP_004210628.1 or G057_RS01435 or WP_004888581.1 or WP_004180160.1 or WP_002916322.1 or WP_004181034.1 or G057_RS04000 or WP_004174870.1 or G057_RS23515 or WP_002914970.1 or G057_RS14185 or WP_004209942.1 or G057_RS23970 or G057_RS21270 or WP_004209901.1 or WP_004176762.1 or G057_RS09120

18. alcohol dehydrogenase (ethanol), EC 1.1.1.1, 1.1.1.71
   Ethanol + NAD+ <=> Acetaldehyde + H+ + NADH  (cytoplasm)
   Genes: G057_RS01880 or G057_RS18815 or G057_RS14710 or WP_004212554.1 or WP_004188256.1 or G057_RS23340 or G057_RS13215 or WP_004214800.1 or G057_RS05490 or G057_RS12730 or WP_004190773.1 or G057_RS23000 or WP_009307654.1 or WP_032444235.1 or WP_032444235.1 or WP_009307654.1 or G057_RS23000 or WP_004190773.1 or G057_RS12730 or G057_RS05490 or WP_004214800.1 or G057_RS13215 or G057_RS23340 or WP_004188256.1 or WP_004212554.1 or G057_RS14710 or G057_RS18815 or G057_RS01880

19. Aldehyde Dehydrogenase (Acetaldehyde, NAD), EC 1.2.1.3, 1.2.1.5
   Acetaldehyde + H2O + NAD+ => Acetate + 2 H+ + NADH  (cytoplasm)
   Genes: G057_RS11005 or WP_004174747.1 or WP_004211615.1 or WP_004211376.1 or WP_004152003.1 or WP_004151568.1 or WP_004214397.1 or WP_002901243.1 or WP_004176383.1 or G057_RS16935 or G057_RS18245

20. Acetyl Coenzyme A Synthetase, EC 6.2.1.1
   Acetate + ATP + CoA => Acetyl-CoA + AMP + Diphosphate  (cytoplasm)
   Genes: G057_RS23775 or WP_002885145.1 or G057_RS22860

21. pyruvate dehydrogenase (dihydrolipoamide) reversible, EC 2.3.1.12
   S-Acetyldihydrolipoamide + CoA <=> Acetyl-CoA + dihydrolipoamide  (cytoplasm)
   Genes: G057_RS16180 or G057_RS06090

22. pyruvate dehydrogenase (dihydrolipoamide dehydrogenase), EC 1.8.1.4
   dihydrolipoamide + NAD+ => H+ + lipoamide + NADH  (cytoplasm)
   Genes: G057_RS06085

23. Thiamin diphosphate carboxylase
   Acetaldehyde + Thiamine diphosphate <=> Hydroxy ethyl Thiamin diphosphate  (cytoplasm)
   Genes: G057_RS05300 or G057_RS05300

24. 6-phospho-beta-glucosidase, EC 3.2.1.86
   6-Phospho-beta-D-glucosyl-(1,4)-D-glucose + H2O => D-Glucose 6-phosphate + D-glucose  (cytoplasm)
   Genes: G057_RS14185 or WP_004209942.1 or G057_RS23970 or WP_004209901.1 or G057_RS21270 or WP_004176762.1 or G057_RS09120 or G057_RS01435 or WP_004210628.1 or WP_004888581.1 or WP_004180160.1 or WP_002916322.1 or WP_004181034.1 or G057_RS04000 or WP_004174870.1 or G057_RS23515 or WP_002914970.1 or WP_002914970.1 or G057_RS23515 or WP_004174870.1 or G057_RS04000 or WP_004181034.1 or WP_002916322.1 or WP_004180160.1 or WP_004888581.1 or WP_004210628.1 or G057_RS01435 or G057_RS09120 or WP_004176762.1 or G057_RS21270 or WP_004209901.1 or G057_RS23970 or WP_004209942.1 or G057_RS14185

25. aldose 1-epimerase (glucose), reversible, EC 5.1.3.3
   beta D-glucose <=> D-glucose  (cytoplasm)
   Genes: G057_RS02960 or G057_RS02945

26. Hexokinase (D-Glucose:ATP), EC 2.7.1.1, 2.7.1.2
   ATP + D-glucose => ADP + D-Glucose 6-phosphate + H+  (cytoplasm)
   Genes: G057_RS05290 or WP_002913377.1

27. Enolase, EC 4.2.1.11
   D-Glycerate 2-phosphate <=> H2O + Phosphoenolpyruvate  (cytoplasm)
   Genes: 1267897.3.710_3.peg

28. Pyruvate Kinase, EC 2.7.1.40
   ADP + H+ + Phosphoenolpyruvate => ATP + Pyruvate  (cytoplasm)
   Genes: 1267897.3.2458_36.peg or 1267897.3.2747_36.peg

29. L-Lactate Dehydrogenase, EC 1.1.1.27
   L-lactate + NAD+ <=> H+ + NADH + Pyruvate  (cytoplasm)
   Genes: WP_002904491.1 or G057_RS13085 or G057_RS05960 or G057_RS01860 or G057_RS01860 or G057_RS05960 or WP_002904491.1 or G057_RS13085

30. phosphoenolpyruvate synthase, EC 2.7.9.2
   ATP + H2O + Pyruvate => AMP + 2 H+ + Phosphoenolpyruvate + phosphate  (cytoplasm)
   Genes: G057_RS13000 or WP_004212515.1

31. fructose-1-phosphate kinase, EC 2.7.1.56
   ATP + D-Fructose 1-phosphate => ADP + D-Fructose 1,6-bisphosphate + H+  (cytoplasm)
   Genes: ((G057_RS17515 or WP_002912941.1) and unknown gene) or WP_004214509.1 or G057_RS02955

32. Glucose-1-phosphatase, irreversible
   D-Glucose 1-phosphate + H2O => D-glucose + phosphate  (cytoplasm)
   Genes: G057_RS03015

33. glucose-1-phosphate adenylyltransferase, EC 2.7.7.27
   ATP + D-Glucose 1-phosphate + H+ => ADP alpha-D-glucoside(2-) + Diphosphate  (cytoplasm)
   Genes: (WP_002920566.1 or G057_RS07995) and unknown gene

34. ATPD-glucose 6-phosphotransferase, EC 2.7.1.1
   ATP + beta D-glucose => ADP + beta-D-glucose 6-phosphate + H+  (cytoplasm)
   Genes: G057_RS05290 or WP_002913377.1

35. 3-Phospho-D-erythronate hydro-lyase
   3-Phospho-D-erythronate <=> H2O + Phosphoenol-4-deoxy-3-tetrulosonate  (cytoplasm)
   Genes: G057_RS02510 or WP_004214603.1

36. Phosphofructokinase, EC 2.7.1.11
   ATP + D-Tagatose 6-phosphate => ADP + H+ + D-Tagatose 1,6-biphosphate  (cytoplasm)
   Genes: (unknown gene and (WP_002912941.1 or G057_RS17515)) or G057_RS22360 or G057_RS02955 or WP_004214509.1

37. D-Glyceraldehyde:NAD+ Oxidoreductase Ec:1.2.1.3
   D-Glyceraldehyde + H2O + NAD+ <=> D-glycerate + 2 H+ + NADH  (cytoplasm)
   Genes: WP_004176383.1 or WP_002901243.1 or WP_004214397.1 or G057_RS18245 or G057_RS16935 or WP_004174747.1 or G057_RS11005 or WP_004151568.1 or WP_004152003.1 or WP_004211376.1 or WP_004211615.1